One subsystem of ecModel_batch (SysBioChalmers/EnzymeConstrained_humanModels), a genome-scale metabolic model of Homo sapiens: 3318 reactions and 3 genes (part 5 of 12).

reaction | equation | compartment | EC | gene rule | PMID
Exchange of Hydroxy Proline (reversible) | trans-4-hydroxy-L-proline [boundary] => trans-4-hydroxy-L-proline [extracellular] | several | - | - | -
Exchange of Adenosylcobalamin | cobamide-coenzyme [extracellular] => cobamide-coenzyme [boundary] | several | - | - | -
Exchange of Adenosylcobalamin (reversible) | cobamide-coenzyme [boundary] => cobamide-coenzyme [extracellular] | several | - | - | -
Exchange of Alanylalanine | D-Alanyl-D-Alanine [extracellular] => D-Alanyl-D-Alanine [boundary] | several | - | - | -
Exchange of Alanylalanine (reversible) | D-Alanyl-D-Alanine [boundary] => D-Alanyl-D-Alanine [extracellular] | several | - | - | -
Exchange of Beta Glucans | Beta-Glucans [extracellular] => Beta-Glucans [boundary] | several | - | - | -
Exchange of Beta Glucans (reversible) | Beta-Glucans [boundary] => Beta-Glucans [extracellular] | several | - | - | -
Exchange of Carnosine | carnosine [extracellular] => carnosine [boundary] | several | - | - | -
Exchange of Carnosine (reversible) | carnosine [boundary] => carnosine [extracellular] | several | - | - | -
Exchange of Deoxycholic Acid | 3alpha,12alpha-dihydroxy-5beta-cholanate [extracellular] => 3alpha,12alpha-dihydroxy-5beta-cholanate [boundary] | several | - | - | -
Exchange of Deoxycholic Acid (reversible) | 3alpha,12alpha-dihydroxy-5beta-cholanate [boundary] => 3alpha,12alpha-dihydroxy-5beta-cholanate [extracellular] | several | - | - | -
Exchange of Beta Glucan-Glycocholate Complex | Beta Glucan-Glycocholate Complex [extracellular] => Beta Glucan-Glycocholate Complex [boundary] | several | - | - | -
Exchange of Beta Glucan-Glycocholate Complex (reversible) | Beta Glucan-Glycocholate Complex [boundary] => Beta Glucan-Glycocholate Complex [extracellular] | several | - | - | -
Exchange of Beta Glucan-Taurocholic Acid Complex | Beta Glucan-Taurocholic Acid Complex [extracellular] => Beta Glucan-Taurocholic Acid Complex [boundary] | several | - | - | -
Exchange of Beta Glucan-Taurocholic Acid Complex (reversible) | Beta Glucan-Taurocholic Acid Complex [boundary] => Beta Glucan-Taurocholic Acid Complex [extracellular] | several | - | - | -
Exchange of Beta Glucan-Taurodeoxycholic Acid Complex | Beta Glucan-Taurodeoxycholic Acid Complex [extracellular] => Beta Glucan-Taurodeoxycholic Acid Complex [boundary] | several | - | - | -
Exchange of Beta Glucan-Taurodeoxycholic Acid Complex (reversible) | Beta Glucan-Taurodeoxycholic Acid Complex [boundary] => Beta Glucan-Taurodeoxycholic Acid Complex [extracellular] | several | - | - | -
Exchange of Glycylglycine | Glycyl-Glycine [extracellular] => Glycyl-Glycine [boundary] | several | - | - | -
Exchange of Glycylglycine (reversible) | Glycyl-Glycine [boundary] => Glycyl-Glycine [extracellular] | several | - | - | -
Exchange of Glycylsarcosine | Glycylsarcosine [extracellular] => Glycylsarcosine [boundary] | several | - | - | -
Exchange of Glycylsarcosine (reversible) | Glycylsarcosine [boundary] => Glycylsarcosine [extracellular] | several | - | - | -
Exchange of Guar Gums | Gums [extracellular] => Gums [boundary] | several | - | - | -
Exchange of Guar Gums (reversible) | Gums [boundary] => Gums [extracellular] | several | - | - | -
Exchange of Guar Gum-Deoxyxholic Acid Complex | Guar Gum-Deoxyxholic Acid Complex [extracellular] => Guar Gum-Deoxyxholic Acid Complex [boundary] | several | - | - | -
Exchange of Guar Gum-Deoxyxholic Acid Complex (reversible) | Guar Gum-Deoxyxholic Acid Complex [boundary] => Guar Gum-Deoxyxholic Acid Complex [extracellular] | several | - | - | -
Exchange of Guar Gum-Glycocholate Complex | Guar Gum-Glycocholate Complex [extracellular] => Guar Gum-Glycocholate Complex [boundary] | several | - | - | -
Exchange of Guar Gum-Glycocholate Complex (reversible) | Guar Gum-Glycocholate Complex [boundary] => Guar Gum-Glycocholate Complex [extracellular] | several | - | - | -
Exchange of Guar Gum-Taurocholic Acid Complex | Guar Gum-Taurocholic Acid Complex [extracellular] => Guar Gum-Taurocholic Acid Complex [boundary] | several | - | - | -
Exchange of Guar Gum-Taurocholic Acid Complex (reversible) | Guar Gum-Taurocholic Acid Complex [boundary] => Guar Gum-Taurocholic Acid Complex [extracellular] | several | - | - | -
Exchange of Leucylglycine | Leucyl-Glycine [extracellular] => Leucyl-Glycine [boundary] | several | - | - | -
Exchange of Leucylglycine (reversible) | Leucyl-Glycine [boundary] => Leucyl-Glycine [extracellular] | several | - | - | -
Exchange of Leucylleucine | Leucylleucine [extracellular] => Leucylleucine [boundary] | several | - | - | -
Exchange of Leucylleucine (reversible) | Leucylleucine [boundary] => Leucylleucine [extracellular] | several | - | - | -
Exchange of Pectins | Pectin [extracellular] => Pectin [boundary] | several | - | - | -
Exchange of Pectins (reversible) | Pectin [boundary] => Pectin [extracellular] | several | - | - | -
Exchange of Pectin-Deoxycholic Acid Complex | Pectin-Deoxycholic Acid Complex [extracellular] => Pectin-Deoxycholic Acid Complex [boundary] | several | - | - | -
Exchange of Pectin-Deoxycholic Acid Complex (reversible) | Pectin-Deoxycholic Acid Complex [boundary] => Pectin-Deoxycholic Acid Complex [extracellular] | several | - | - | -
Exchange of Pectin-Glycocholate Complex | Pectin-Glycocholate Complex [extracellular] => Pectin-Glycocholate Complex [boundary] | several | - | - | -
Exchange of Pectin-Glycocholate Complex (reversible) | Pectin-Glycocholate Complex [boundary] => Pectin-Glycocholate Complex [extracellular] | several | - | - | -
Exchange of Pectin-Taurocholic Acid Complex | Pectin-Taurocholic Acid Complex [extracellular] => Pectin-Taurocholic Acid Complex [boundary] | several | - | - | -
Exchange of Pectin-Taurocholic Acid Complex (reversible) | Pectin-Taurocholic Acid Complex [boundary] => Pectin-Taurocholic Acid Complex [extracellular] | several | - | - | -
Exchange of Psyllium | Psyllium [extracellular] => Psyllium [boundary] | several | - | - | -
Exchange of Psyllium (reversible) | Psyllium [boundary] => Psyllium [extracellular] | several | - | - | -
Exchange of Psyllium-Glycocholic Acid Complex | Psillium-Glycocholic Acid Complex [extracellular] => Psillium-Glycocholic Acid Complex [boundary] | several | - | - | -
Exchange of Psyllium-Glycocholic Acid Complex (reversible) | Psillium-Glycocholic Acid Complex [boundary] => Psillium-Glycocholic Acid Complex [extracellular] | several | - | - | -
Exchange of Psyllium-Taurocholic Acid Complex | Psyllium-Taurocholic Acid Complex [extracellular] => Psyllium-Taurocholic Acid Complex [boundary] | several | - | - | -
Exchange of Psyllium-Taurocholic Acid Complex (reversible) | Psyllium-Taurocholic Acid Complex [boundary] => Psyllium-Taurocholic Acid Complex [extracellular] | several | - | - | -
Exchange of Psyllium-Taurodeoxycholic Acid Complex | Psyllium-Taurodeoxycholic Acid Complex [extracellular] => Psyllium-Taurodeoxycholic Acid Complex [boundary] | several | - | - | -
Exchange of Psyllium-Taurodeoxycholic Acid Complex (reversible) | Psyllium-Taurodeoxycholic Acid Complex [boundary] => Psyllium-Taurodeoxycholic Acid Complex [extracellular] | several | - | - | -
Exchange of Sulfocysteine | S-Sulfo-L-Cysteine [extracellular] => S-Sulfo-L-Cysteine [boundary] | several | - | - | -
Exchange of Sulfocysteine (reversible) | S-Sulfo-L-Cysteine [boundary] => S-Sulfo-L-Cysteine [extracellular] | several | - | - | -
Exchange of Taurodeoxycholic Acid | taurodeoxycholate [extracellular] => taurodeoxycholate [boundary] | several | - | - | -
Exchange of Taurodeoxycholic Acid (reversible) | taurodeoxycholate [boundary] => taurodeoxycholate [extracellular] | several | - | - | -
Exchange of Cysteaminium | cysteamine [extracellular] => cysteamine [boundary] | several | - | - | -
Exchange of Cysteaminium (reversible) | cysteamine [boundary] => cysteamine [extracellular] | several | - | - | -
Exchange of Dephospho Coenzyme A | dephospho-CoA [extracellular] => dephospho-CoA [boundary] | several | - | - | -
Exchange of Dephospho Coenzyme A (reversible) | dephospho-CoA [boundary] => dephospho-CoA [extracellular] | several | - | - | -
Exchange of FMN | FMN [extracellular] => FMN [boundary] | several | - | - | -
Exchange of FMN (reversible) | FMN [boundary] => FMN [extracellular] | several | - | - | -
Exchange of Hypotaurine | hypotaurine [extracellular] => hypotaurine [boundary] | several | - | - | -
Exchange of Hypotaurine (reversible) | hypotaurine [boundary] => hypotaurine [extracellular] | several | - | - | -
Exchange of Pantetheine 4-Phosphate | phosphopantetheine [extracellular] => phosphopantetheine [boundary] | several | - | - | -
Exchange of Pantetheine 4-Phosphate (reversible) | phosphopantetheine [boundary] => phosphopantetheine [extracellular] | several | - | - | -
Exchange of Pantetheine | pantetheine [extracellular] => pantetheine [boundary] | several | - | - | -
Exchange of Pantetheine (reversible) | pantetheine [boundary] => pantetheine [extracellular] | several | - | - | -
Exchange of 3- (4-Hydroxyphenyl)Pyruvate | 4-hydroxyphenylpyruvate [extracellular] => 4-hydroxyphenylpyruvate [boundary] | several | - | - | -
Exchange of 3- (4-Hydroxyphenyl)Pyruvate (reversible) | 4-hydroxyphenylpyruvate [boundary] => 4-hydroxyphenylpyruvate [extracellular] | several | - | - | -
Exchange of 3-Methyl-2-Oxobutanoate | 3-methyl-2-oxobutyrate [extracellular] => 3-methyl-2-oxobutyrate [boundary] | several | - | - | -
Exchange of 3-Methyl-2-Oxobutanoate (reversible) | 3-methyl-2-oxobutyrate [boundary] => 3-methyl-2-oxobutyrate [extracellular] | several | - | - | -
Exchange of 3-Methyl-2-Oxopentanoate | 2-oxo-3-methylvalerate [extracellular] => 2-oxo-3-methylvalerate [boundary] | several | - | - | -
Exchange of 3-Methyl-2-Oxopentanoate (reversible) | 2-oxo-3-methylvalerate [boundary] => 2-oxo-3-methylvalerate [extracellular] | several | - | - | -
Exchange of 4-Methyl-2-Oxopentanoate | 4-methyl-2-oxopentanoate [extracellular] => 4-methyl-2-oxopentanoate [boundary] | several | - | - | -
Exchange of 4-Methyl-2-Oxopentanoate (reversible) | 4-methyl-2-oxopentanoate [boundary] => 4-methyl-2-oxopentanoate [extracellular] | several | - | - | -
Exchange of 5-S-Methyl-5-Thioadenosine | 5-methylthioadenosine [extracellular] => 5-methylthioadenosine [boundary] | several | - | - | -
Exchange of 5-S-Methyl-5-Thioadenosine (reversible) | 5-methylthioadenosine [boundary] => 5-methylthioadenosine [extracellular] | several | - | - | -
Exchange of 5-Oxoprolinate | 5-oxoproline [extracellular] => 5-oxoproline [boundary] | several | - | - | -
Exchange of 5-Oxoprolinate (reversible) | 5-oxoproline [boundary] => 5-oxoproline [extracellular] | several | - | - | -
Exchange of 5-Amino-1- (5-Phospho-D-Ribosyl)Imidazole-4-Carboxamide | AICAR [extracellular] => AICAR [boundary] | several | - | - | -
Exchange of 5-Amino-1- (5-Phospho-D-Ribosyl)Imidazole-4-Carboxamide (reversible) | AICAR [boundary] => AICAR [extracellular] | several | - | - | -
Exchange of Anthranilate | anthranilate [extracellular] => anthranilate [boundary] | several | - | - | -
Exchange of Anthranilate (reversible) | anthranilate [boundary] => anthranilate [extracellular] | several | - | - | -
Exchange of N-Carbamoyl-L-Aspartate | N-carbamoyl-L-aspartate [extracellular] => N-carbamoyl-L-aspartate [boundary] | several | - | - | -
Exchange of N-Carbamoyl-L-Aspartate (reversible) | N-carbamoyl-L-aspartate [boundary] => N-carbamoyl-L-aspartate [extracellular] | several | - | - | -
Exchange of 2-Phospho-D-Glycerate | 2-phospho-D-glycerate [extracellular] => 2-phospho-D-glycerate [boundary] | several | - | - | -
Exchange of 2-Phospho-D-Glycerate (reversible) | 2-phospho-D-glycerate [boundary] => 2-phospho-D-glycerate [extracellular] | several | - | - | -
Exchange of 5-Hydroxyindoleacetate | 5-hydroxyindoleacetate [extracellular] => 5-hydroxyindoleacetate [boundary] | several | - | - | -
Exchange of 5-Hydroxyindoleacetate (reversible) | 5-hydroxyindoleacetate [boundary] => 5-hydroxyindoleacetate [extracellular] | several | - | - | -
Exchange of N-Carbamoyl-Beta-Alaninate | 3-ureidopropionate [extracellular] => 3-ureidopropionate [boundary] | several | - | - | -
Exchange of N-Carbamoyl-Beta-Alaninate (reversible) | 3-ureidopropionate [boundary] => 3-ureidopropionate [extracellular] | several | - | - | -
Exchange of Choline Phosphate | phosphocholine [extracellular] => phosphocholine [boundary] | several | - | - | -
Exchange of Choline Phosphate (reversible) | phosphocholine [boundary] => phosphocholine [extracellular] | several | - | - | -
Exchange of L-Cystathionine | L-cystathionine [extracellular] => L-cystathionine [boundary] | several | - | - | -
Exchange of L-Cystathionine (reversible) | L-cystathionine [boundary] => L-cystathionine [extracellular] | several | - | - | -
Exchange of Deoxycytidylic Acid | dCMP [extracellular] => dCMP [boundary] | several | - | - | -
Exchange of Deoxycytidylic Acid (reversible) | dCMP [boundary] => dCMP [extracellular] | several | - | - | -
Exchange of N,N-Dimethylglycine | dimethylglycine [extracellular] => dimethylglycine [boundary] | several | - | - | -
Exchange of N,N-Dimethylglycine (reversible) | dimethylglycine [boundary] => dimethylglycine [extracellular] | several | - | - | -
Exchange of Ethanolamine Phosphate | ethanolamine-phosphate [extracellular] => ethanolamine-phosphate [boundary] | several | - | - | -
Exchange of Ethanolamine Phosphate (reversible) | ethanolamine-phosphate [boundary] => ethanolamine-phosphate [extracellular] | several | - | - | -
Exchange of Glycerophosphocholine | sn-glycerol-3-PC [extracellular] => sn-glycerol-3-PC [boundary] | several | - | - | -
Exchange of Glycerophosphocholine (reversible) | sn-glycerol-3-PC [boundary] => sn-glycerol-3-PC [extracellular] | several | - | - | -
Exchange of D-Glyceraldehyde | glyceraldehyde [extracellular] => glyceraldehyde [boundary] | several | - | - | -
Exchange of D-Glyceraldehyde (reversible) | glyceraldehyde [boundary] => glyceraldehyde [extracellular] | several | - | - | -
Exchange of Guanidinoacetic Acid | guanidinoacetate [extracellular] => guanidinoacetate [boundary] | several | - | - | -
Exchange of Guanidinoacetic Acid (reversible) | guanidinoacetate [boundary] => guanidinoacetate [extracellular] | several | - | - | -
Exchange of L-Homocysteine | homocysteine [extracellular] => homocysteine [boundary] | several | - | - | -
Exchange of L-Homocysteine (reversible) | homocysteine [boundary] => homocysteine [extracellular] | several | - | - | -
Ex_icit[e] | isocitrate [extracellular] => isocitrate [boundary] | several | - | - | -
Ex_icit[e] (reversible) | isocitrate [boundary] => isocitrate [extracellular] | several | - | - | -
Exchange of Kynurenic Acid | 4-hydroxy-2-quinolinecarboxylic acid [extracellular] => 4-hydroxy-2-quinolinecarboxylic acid [boundary] | several | - | - | -
Exchange of Kynurenic Acid (reversible) | 4-hydroxy-2-quinolinecarboxylic acid [boundary] => 4-hydroxy-2-quinolinecarboxylic acid [extracellular] | several | - | - | -
Exchange of L-2-Aminoadipate | L-2-aminoadipate [extracellular] => L-2-aminoadipate [boundary] | several | - | - | -
Exchange of L-2-Aminoadipate (reversible) | L-2-aminoadipate [boundary] => L-2-aminoadipate [extracellular] | several | - | - | -
Exchange of L-Kynurenine | kynurenine [extracellular] => kynurenine [boundary] | several | - | - | -
Exchange of L-Kynurenine (reversible) | kynurenine [boundary] => kynurenine [extracellular] | several | - | - | -
Exchange of Phosphoenolpyruvate | PEP [extracellular] => PEP [boundary] | several | - | - | -
Exchange of Phosphoenolpyruvate (reversible) | PEP [boundary] => PEP [extracellular] | several | - | - | -
Exchange of Quinolinic Acid | quinolinate [extracellular] => quinolinate [boundary] | several | - | - | -
Exchange of Quinolinic Acid (reversible) | quinolinate [boundary] => quinolinate [extracellular] | several | - | - | -
Exchange of Xanthylic Acid | xanthosine-5-phosphate [extracellular] => xanthosine-5-phosphate [boundary] | several | - | - | -
Exchange of Xanthylic Acid (reversible) | xanthosine-5-phosphate [boundary] => xanthosine-5-phosphate [extracellular] | several | - | - | -
Exchange of Xanthosine | xanthosine [extracellular] => xanthosine [boundary] | several | - | - | -
Exchange of Xanthosine (reversible) | xanthosine [boundary] => xanthosine [extracellular] | several | - | - | -
Exchange of 3-Phospho-D-Glycerate | 3-phospho-D-glycerate [extracellular] => 3-phospho-D-glycerate [boundary] | several | - | - | -
Exchange of 3-Phospho-D-Glycerate (reversible) | 3-phospho-D-glycerate [boundary] => 3-phospho-D-glycerate [extracellular] | several | - | - | -
Exchange | 3-hydroxyanthranilate [extracellular] => 3-hydroxyanthranilate [boundary] | several | - | - | -
Exchange  (reversible) | 3-hydroxyanthranilate [boundary] => 3-hydroxyanthranilate [extracellular] | several | - | - | -
Exchange | UDP-glucuronate [extracellular] => UDP-glucuronate [boundary] | several | - | - | -
Exchange  (reversible) | UDP-glucuronate [boundary] => UDP-glucuronate [extracellular] | several | - | - | -
Exchange | 3-hydroxy-L-kynurenine [extracellular] => 3-hydroxy-L-kynurenine [boundary] | several | - | - | -
Exchange  (reversible) | 3-hydroxy-L-kynurenine [boundary] => 3-hydroxy-L-kynurenine [extracellular] | several | - | - | -
Exchange | nicotinate ribonucleotide [extracellular] => nicotinate ribonucleotide [boundary] | several | - | - | -
Exchange  (reversible) | nicotinate ribonucleotide [boundary] => nicotinate ribonucleotide [extracellular] | several | - | - | -
Exchange | orotidine-5-phosphate [extracellular] => orotidine-5-phosphate [boundary] | several | - | - | -
Exchange  (reversible) | orotidine-5-phosphate [boundary] => orotidine-5-phosphate [extracellular] | several | - | - | -
Exchange of Glycerophosphoric Acid | sn-glycerol-3-phosphate [extracellular] => sn-glycerol-3-phosphate [boundary] | several | - | - | -
Exchange of Glycerophosphoric Acid (reversible) | sn-glycerol-3-phosphate [boundary] => sn-glycerol-3-phosphate [extracellular] | several | - | - | -
Exchange of L-Arginosuccinic Acid | argininosuccinate [extracellular] => argininosuccinate [boundary] | several | - | - | -
Exchange of L-Arginosuccinic Acid (reversible) | argininosuccinate [boundary] => argininosuccinate [extracellular] | several | - | - | -
Exchange of O-Acetylcarnitine | O-acetylcarnitine [extracellular] => O-acetylcarnitine [boundary] | several | - | - | -
Exchange of O-Acetylcarnitine (reversible) | O-acetylcarnitine [boundary] => O-acetylcarnitine [extracellular] | several | - | - | -
Exchange of O-Propanoylcarnitine | O-propanoylcarnitine [extracellular] => O-propanoylcarnitine [boundary] | several | - | - | -
Exchange of O-Propanoylcarnitine (reversible) | O-propanoylcarnitine [boundary] => O-propanoylcarnitine [extracellular] | several | - | - | -
Exchange of 6Z,9Z-Octadecadienoylcarnitine | (6Z,9Z)-octadecadienoylcarnitine [extracellular] => (6Z,9Z)-octadecadienoylcarnitine [boundary] | several | - | - | -
Exchange of 6Z,9Z-Octadecadienoylcarnitine (reversible) | (6Z,9Z)-octadecadienoylcarnitine [boundary] => (6Z,9Z)-octadecadienoylcarnitine [extracellular] | several | - | - | -
Exchange of L-Oleoylcarnitine | octadecenoylcarnitine(5) [extracellular] => octadecenoylcarnitine(5) [boundary] | several | - | - | -
Exchange of L-Oleoylcarnitine (reversible) | octadecenoylcarnitine(5) [boundary] => octadecenoylcarnitine(5) [extracellular] | several | - | - | -
Exchange of O-Octadecanoyl-R-Carnitine | stearoylcarnitine [extracellular] => stearoylcarnitine [boundary] | several | - | - | -
Exchange of O-Octadecanoyl-R-Carnitine (reversible) | stearoylcarnitine [boundary] => stearoylcarnitine [extracellular] | several | - | - | -
Exchange of L-Palmitoylcarnitine | L-palmitoylcarnitine [extracellular] => L-palmitoylcarnitine [boundary] | several | - | - | -
Exchange of L-Palmitoylcarnitine (reversible) | L-palmitoylcarnitine [boundary] => L-palmitoylcarnitine [extracellular] | several | - | - | -
Exchange of Palmitoleoyl-Carnitine | palmitoleoyl-carnitine [extracellular] => palmitoleoyl-carnitine [boundary] | several | - | - | -
Exchange of Palmitoleoyl-Carnitine (reversible) | palmitoleoyl-carnitine [boundary] => palmitoleoyl-carnitine [extracellular] | several | - | - | -
Exchange of 3-Methyl-Thio-Propionate | 3-Methyl-Thio-Propionate [extracellular] => 3-Methyl-Thio-Propionate [boundary] | several | - | - | -
Exchange of 3-Methyl-Thio-Propionate (reversible) | 3-Methyl-Thio-Propionate [boundary] => 3-Methyl-Thio-Propionate [extracellular] | several | - | - | -
Exchange of 8, 9-EET | 8,9-EET [extracellular] => 8,9-EET [boundary] | several | - | - | -
Exchange of 8, 9-EET (reversible) | 8,9-EET [boundary] => 8,9-EET [extracellular] | several | - | - | -
Exchange of 12-Hydroperoxyeicosa-5, 8, 10, 14-Tetraenoate | 12(S)-HPETE [extracellular] => 12(S)-HPETE [boundary] | several | - | - | -
Exchange of 12-Hydroperoxyeicosa-5, 8, 10, 14-Tetraenoate (reversible) | 12(S)-HPETE [boundary] => 12(S)-HPETE [extracellular] | several | - | - | -
Exchange of 15(S)-HPETE | 15(S)-HPETE [extracellular] => 15(S)-HPETE [boundary] | several | - | - | -
Exchange of 15(S)-HPETE (reversible) | 15(S)-HPETE [boundary] => 15(S)-HPETE [extracellular] | several | - | - | -
Exchange of 15-Keto-Prostaglandin F2A | 15-Keto-Prostaglandin F2A [extracellular] => 15-Keto-Prostaglandin F2A [boundary] | several | - | - | -
Exchange of 15-Keto-Prostaglandin F2A (reversible) | 15-Keto-Prostaglandin F2A [boundary] => 15-Keto-Prostaglandin F2A [extracellular] | several | - | - | -
Exchange of 21-Hydroxypregnenolone | 21-Hydroxypregnenolone [extracellular] => 21-Hydroxypregnenolone [boundary] | several | - | - | -
Exchange of 21-Hydroxypregnenolone (reversible) | 21-Hydroxypregnenolone [boundary] => 21-Hydroxypregnenolone [extracellular] | several | - | - | -
Exchange of 2-Oxoadipate | 2-oxoadipate [extracellular] => 2-oxoadipate [boundary] | several | - | - | -
Exchange of 2-Oxoadipate (reversible) | 2-oxoadipate [boundary] => 2-oxoadipate [extracellular] | several | - | - | -
Exchange of 3- (4-Hydroxyphenyl)Lactate | 4-hydroxyphenyllactate [extracellular] => 4-hydroxyphenyllactate [boundary] | several | - | - | -
Exchange of 3- (4-Hydroxyphenyl)Lactate (reversible) | 4-hydroxyphenyllactate [boundary] => 4-hydroxyphenyllactate [extracellular] | several | - | - | -
Exchange of 3-Hydroxy-2-Methylpropanoate | 3-hydroxyisobutyrate [extracellular] => 3-hydroxyisobutyrate [boundary] | several | - | - | -
Exchange of 3-Hydroxy-2-Methylpropanoate (reversible) | 3-hydroxyisobutyrate [boundary] => 3-hydroxyisobutyrate [extracellular] | several | - | - | -
Exchange of 3-Hydroxypropionate | hydracrylate [extracellular] => hydracrylate [boundary] | several | - | - | -
Exchange of 3-Hydroxypropionate (reversible) | hydracrylate [boundary] => hydracrylate [extracellular] | several | - | - | -
Exchange of 3- (3-Hydroxy-Phenyl)Propionate Hydroxy Derivative Glucuronide | 3-(3-Hydroxy-Phenyl)Propionate Hydroxy Derivative Glucuronide [extracellular] => 3-(3-Hydroxy-Phenyl)Propionate Hydroxy Derivative Glucuronide [boundary] | several | - | - | -
Exchange of 3- (3-Hydroxy-Phenyl)Propionate Hydroxy Derivative Glucuronide (reversible) | 3-(3-Hydroxy-Phenyl)Propionate Hydroxy Derivative Glucuronide [boundary] => 3-(3-Hydroxy-Phenyl)Propionate Hydroxy Derivative Glucuronide [extracellular] | several | - | - | -
Exchange of Methyl-Histidine | 3-Methylhistidine [extracellular] => 3-Methylhistidine [boundary] | several | - | - | -
Exchange of Methyl-Histidine (reversible) | 3-Methylhistidine [boundary] => 3-Methylhistidine [extracellular] | several | - | - | -
Exchange of 3-Ureidoisobutyrate | 3-ureidoisobutyrate [extracellular] => 3-ureidoisobutyrate [boundary] | several | - | - | -
Exchange of 3-Ureidoisobutyrate (reversible) | 3-ureidoisobutyrate [boundary] => 3-ureidoisobutyrate [extracellular] | several | - | - | -
Exchange of 4-Acetamidobutanoate | 4-acetamidobutanoate [extracellular] => 4-acetamidobutanoate [boundary] | several | - | - | -
Exchange of 4-Acetamidobutanoate (reversible) | 4-acetamidobutanoate [boundary] => 4-acetamidobutanoate [extracellular] | several | - | - | -
Exchange of 4- (Trimethylammonio)Butanoate | gamma-butyrobetaine [extracellular] => gamma-butyrobetaine [boundary] | several | - | - | -
Exchange of 4- (Trimethylammonio)Butanoate (reversible) | gamma-butyrobetaine [boundary] => gamma-butyrobetaine [extracellular] | several | - | - | -
Exchange of 5, 6-Dihydrothymine | dihydrothymine [extracellular] => dihydrothymine [boundary] | several | - | - | -
Exchange of 5, 6-Dihydrothymine (reversible) | dihydrothymine [boundary] => dihydrothymine [extracellular] | several | - | - | -
Exchange of 5, 6-Dihydrouracil | 5,6-Dihydrouracil [extracellular] => 5,6-Dihydrouracil [boundary] | several | - | - | -
Exchange of 5, 6-Dihydrouracil (reversible) | 5,6-Dihydrouracil [boundary] => 5,6-Dihydrouracil [extracellular] | several | - | - | -
Exchange of 5(S)-HPETE | 5(S)-HPETE [extracellular] => 5(S)-HPETE [boundary] | several | - | - | -
Exchange of 5(S)-HPETE (reversible) | 5(S)-HPETE [boundary] => 5(S)-HPETE [extracellular] | several | - | - | -
Exchange of Cholesta-5, 7-Dien-3Beta-Ol | provitamin D3 [extracellular] => provitamin D3 [boundary] | several | - | - | -
Exchange of Cholesta-5, 7-Dien-3Beta-Ol (reversible) | provitamin D3 [boundary] => provitamin D3 [extracellular] | several | - | - | -
Exchange of Acetyl-Glycine | Acetyl-Glycine [extracellular] => Acetyl-Glycine [boundary] | several | - | - | -
Exchange of Acetyl-Glycine (reversible) | Acetyl-Glycine [boundary] => Acetyl-Glycine [extracellular] | several | - | - | -
Exchange of Acetyl-Lysine | Acetyl-L-Lysine [extracellular] => Acetyl-L-Lysine [boundary] | several | - | - | -
Exchange of Acetyl-Lysine (reversible) | Acetyl-L-Lysine [boundary] => Acetyl-L-Lysine [extracellular] | several | - | - | -
Exchange of N (2)-Acetyl-L-Ornithine | N-acetylornithine [extracellular] => N-acetylornithine [boundary] | several | - | - | -
Exchange of N (2)-Acetyl-L-Ornithine (reversible) | N-acetylornithine [boundary] => N-acetylornithine [extracellular] | several | - | - | -
Exchange of Acetyl-Threonine | Acetyl-Threonine [extracellular] => Acetyl-Threonine [boundary] | several | - | - | -
Exchange of Acetyl-Threonine (reversible) | Acetyl-Threonine [boundary] => Acetyl-Threonine [extracellular] | several | - | - | -
Exchange of Adipic Acid | Adipic Acid [extracellular] => Adipic Acid [boundary] | several | - | - | -
Exchange of Adipic Acid (reversible) | Adipic Acid [boundary] => Adipic Acid [extracellular] | several | - | - | -
Exchange of 2-Hydroxyadipic Acid | 2-Hydroxyadipic Acid [extracellular] => 2-Hydroxyadipic Acid [boundary] | several | - | - | -
Exchange of 2-Hydroxyadipic Acid (reversible) | 2-Hydroxyadipic Acid [boundary] => 2-Hydroxyadipic Acid [extracellular] | several | - | - | -
Exchange of 19-Hydroxyandrost-4-Ene-3, 17-Dione | 19-Hydroxyandrost-4-Ene-3,17-Dione [extracellular] => 19-Hydroxyandrost-4-Ene-3,17-Dione [boundary] | several | - | - | -
Exchange of 19-Hydroxyandrost-4-Ene-3, 17-Dione (reversible) | 19-Hydroxyandrost-4-Ene-3,17-Dione [boundary] => 19-Hydroxyandrost-4-Ene-3,17-Dione [extracellular] | several | - | - | -
Exchange of O-Arachidonoyl Ethanolamine | O-Arachidonoyl Ethanolamine [extracellular] => O-Arachidonoyl Ethanolamine [boundary] | several | - | - | -
Exchange of O-Arachidonoyl Ethanolamine (reversible) | O-Arachidonoyl Ethanolamine [boundary] => O-Arachidonoyl Ethanolamine [extracellular] | several | - | - | -
Exchange of Biliverdin | biliverdin [extracellular] => biliverdin [boundary] | several | - | - | -
Exchange of Biliverdin (reversible) | biliverdin [boundary] => biliverdin [extracellular] | several | - | - | -
(S)-2-Aminobutanoate | (S)-2-aminobutanoate [extracellular] => (S)-2-aminobutanoate [boundary] | several | - | - | -
(S)-2-Aminobutanoate (reversible) | (S)-2-aminobutanoate [boundary] => (S)-2-aminobutanoate [extracellular] | several | - | - | -
Exchange of N-Acetylmethionine | N-acetylmethionine [extracellular] => N-acetylmethionine [boundary] | several | - | - | -
Exchange of N-Acetylmethionine (reversible) | N-acetylmethionine [boundary] => N-acetylmethionine [extracellular] | several | - | - | -
Exchange of 13(S)-HPODE | 13(S)-HPODE [extracellular] => 13(S)-HPODE [boundary] | several | - | - | -
Exchange of 13(S)-HPODE (reversible) | 13(S)-HPODE [boundary] => 13(S)-HPODE [extracellular] | several | - | - | -
Exchange of 5(S)-HETE | 5(S)-HETE [extracellular] => 5(S)-HETE [boundary] | several | - | - | -
Exchange of 5(S)-HETE (reversible) | 5(S)-HETE [boundary] => 5(S)-HETE [extracellular] | several | - | - | -
Exchange of Prostaglandin J2 | prostaglandin J2 [extracellular] => prostaglandin J2 [boundary] | several | - | - | -
Exchange of Prostaglandin J2 (reversible) | prostaglandin J2 [boundary] => prostaglandin J2 [extracellular] | several | - | - | -
Exchange of Lipoxin A4 | lipoxin A4 [extracellular] => lipoxin A4 [boundary] | several | - | - | -
Exchange of Lipoxin A4 (reversible) | lipoxin A4 [boundary] => lipoxin A4 [extracellular] | several | - | - | -
Exchange of Lipoxin B4 | lipoxin B4 [extracellular] => lipoxin B4 [boundary] | several | - | - | -
Exchange of Lipoxin B4 (reversible) | lipoxin B4 [boundary] => lipoxin B4 [extracellular] | several | - | - | -
Exchange of Anandamide | anandamide [extracellular] => anandamide [boundary] | several | - | - | -
Exchange of Anandamide (reversible) | anandamide [boundary] => anandamide [extracellular] | several | - | - | -
Exchange of 5, 6-EET | 5,6-EET [extracellular] => 5,6-EET [boundary] | several | - | - | -
Exchange of 5, 6-EET (reversible) | 5,6-EET [boundary] => 5,6-EET [extracellular] | several | - | - | -
Exchange of 11, 12-EET | 11,12-EET [extracellular] => 11,12-EET [boundary] | several | - | - | -
Exchange of 11, 12-EET (reversible) | 11,12-EET [boundary] => 11,12-EET [extracellular] | several | - | - | -
Exchange of 14, 15-EET | 14,15-EET [extracellular] => 14,15-EET [boundary] | several | - | - | -
Exchange of 14, 15-EET (reversible) | 14,15-EET [boundary] => 14,15-EET [extracellular] | several | - | - | -
Exchange of 9 (10)-Epome | 9(10)-EpOME [extracellular] => 9(10)-EpOME [boundary] | several | - | - | -
Exchange of 9 (10)-Epome (reversible) | 9(10)-EpOME [boundary] => 9(10)-EpOME [extracellular] | several | - | - | -
Exchange of 12 (13)-Epome | 12(13)-EpOME [extracellular] => 12(13)-EpOME [boundary] | several | - | - | -
Exchange of 12 (13)-Epome (reversible) | 12(13)-EpOME [boundary] => 12(13)-EpOME [extracellular] | several | - | - | -
6-Oxo-Prostaglandin F1Alpha | 6-oxo-prostaglandin F1alpha [extracellular] => 6-oxo-prostaglandin F1alpha [boundary] | several | - | - | -
6-Oxo-Prostaglandin F1Alpha (reversible) | 6-oxo-prostaglandin F1alpha [boundary] => 6-oxo-prostaglandin F1alpha [extracellular] | several | - | - | -
Transport of 5Beta-Cholestane-3Alpha, 7Alpha, 12Alpha, 24S, 25-Pentol, ABC Transport | 5beta-cholestane-3alpha,7alpha,12alpha,24s,25-pentol [extracellular] => 5beta-cholestane-3alpha,7alpha,12alpha,24s,25-pentol [boundary] | several | - | - | -
Transport of 5Beta-Cholestane-3Alpha, 7Alpha, 12Alpha, 24S, 25-Pentol, ABC Transport (reversible) | 5beta-cholestane-3alpha,7alpha,12alpha,24s,25-pentol [boundary] => 5beta-cholestane-3alpha,7alpha,12alpha,24s,25-pentol [extracellular] | several | - | - | -
Exchange of 8-Dehydrocholesterol | 8-Dehydrocholesterol [extracellular] => 8-Dehydrocholesterol [boundary] | several | - | - | -
Exchange of 8-Dehydrocholesterol (reversible) | 8-Dehydrocholesterol [boundary] => 8-Dehydrocholesterol [extracellular] | several | - | - | -
Exchange of Acetyl-Alanine | N-acetyl-L-alanine [extracellular] => N-acetyl-L-alanine [boundary] | several | - | - | -
Exchange of Acetyl-Alanine (reversible) | N-acetyl-L-alanine [boundary] => N-acetyl-L-alanine [extracellular] | several | - | - | -
Exchange of N-Acetyl-L-Asparagine | N-acetyl-L-asparagine [extracellular] => N-acetyl-L-asparagine [boundary] | several | - | - | -
Exchange of N-Acetyl-L-Asparagine (reversible) | N-acetyl-L-asparagine [boundary] => N-acetyl-L-asparagine [extracellular] | several | - | - | -
Exchange of Beta-Hydroxy-Beta-Methylbutyrate | beta-hydroxy-beta-methylbutyrate [extracellular] => beta-hydroxy-beta-methylbutyrate [boundary] | several | - | - | -
Exchange of Beta-Hydroxy-Beta-Methylbutyrate (reversible) | beta-hydroxy-beta-methylbutyrate [boundary] => beta-hydroxy-beta-methylbutyrate [extracellular] | several | - | - | -
Exchange of 3-O-Methyldopa | 3-O-methyldopa [extracellular] => 3-O-methyldopa [boundary] | several | - | - | -
Exchange of 3-O-Methyldopa (reversible) | 3-O-methyldopa [boundary] => 3-O-methyldopa [extracellular] | several | - | - | -
Exchange of 6-Trans-Leukotriene B4 | 6-trans-LTB4 [extracellular] => 6-trans-LTB4 [boundary] | several | - | - | -
Exchange of 6-Trans-Leukotriene B4 (reversible) | 6-trans-LTB4 [boundary] => 6-trans-LTB4 [extracellular] | several | - | - | -
Exchange of 15-Hydroxy- (8Z, 11Z, 13E)-Eicosatrienoate | 15(S)-HETrE [extracellular] => 15(S)-HETrE [boundary] | several | - | - | -
Exchange of 15-Hydroxy- (8Z, 11Z, 13E)-Eicosatrienoate (reversible) | 15(S)-HETrE [boundary] => 15(S)-HETrE [extracellular] | several | - | - | -
Exchange of 15-Deoxy-Pgd2 | 15-deoxy-PGD2 [extracellular] => 15-deoxy-PGD2 [boundary] | several | - | - | -
Exchange of 15-Deoxy-Pgd2 (reversible) | 15-deoxy-PGD2 [boundary] => 15-deoxy-PGD2 [extracellular] | several | - | - | -
Exchange of Androsterone Sulfate | androsterone sulfate [extracellular] => androsterone sulfate [boundary] | several | - | - | -
Exchange of Androsterone Sulfate (reversible) | androsterone sulfate [boundary] => androsterone sulfate [extracellular] | several | - | - | -
Exchange of 5, 12, 20-Trihete | 5,12,20-TriHETE [extracellular] => 5,12,20-TriHETE [boundary] | several | - | - | -
Exchange of 5, 12, 20-Trihete (reversible) | 5,12,20-TriHETE [boundary] => 5,12,20-TriHETE [extracellular] | several | - | - | -
Exchange of 15(S)-HEPE | 15(S)-HEPE [extracellular] => 15(S)-HEPE [boundary] | several | - | - | -
Exchange of 15(S)-HEPE (reversible) | 15(S)-HEPE [boundary] => 15(S)-HEPE [extracellular] | several | - | - | -
Exchange of Leukotriene B5 | leukotriene B5 [extracellular] => leukotriene B5 [boundary] | several | - | - | -
Exchange of Leukotriene B5 (reversible) | leukotriene B5 [boundary] => leukotriene B5 [extracellular] | several | - | - | -
Exchange of 14, 15-DIHETE | 14,15-DiHETE [extracellular] => 14,15-DiHETE [boundary] | several | - | - | -
Exchange of 14, 15-DIHETE (reversible) | 14,15-DiHETE [boundary] => 14,15-DiHETE [extracellular] | several | - | - | -
Exchange of Cortisone | cortisone [extracellular] => cortisone [boundary] | several | - | - | -
Exchange of Cortisone (reversible) | cortisone [boundary] => cortisone [extracellular] | several | - | - | -
Exchange of C12:0-Ethanolamide, Didecanoyl Ethanolamide | C12:0-Ethanolamide, Didecanoyl Ethanolamide [extracellular] => C12:0-Ethanolamide, Didecanoyl Ethanolamide [boundary] | several | - | - | -
Exchange of C12:0-Ethanolamide, Didecanoyl Ethanolamide (reversible) | C12:0-Ethanolamide, Didecanoyl Ethanolamide [boundary] => C12:0-Ethanolamide, Didecanoyl Ethanolamide [extracellular] | several | - | - | -
Exchange of Dihomo-Gamma-Linolenoyl Ethanolamide | Dihomo-Gamma-Linolenoyl Ethanolamide [extracellular] => Dihomo-Gamma-Linolenoyl Ethanolamide [boundary] | several | - | - | -
Exchange of Dihomo-Gamma-Linolenoyl Ethanolamide (reversible) | Dihomo-Gamma-Linolenoyl Ethanolamide [boundary] => Dihomo-Gamma-Linolenoyl Ethanolamide [extracellular] | several | - | - | -
Exchange of Docosahexaenoyl Ethanolamide | Docosahexaenoyl Ethanolamide [extracellular] => Docosahexaenoyl Ethanolamide [boundary] | several | - | - | -
Exchange of Docosahexaenoyl Ethanolamide (reversible) | Docosahexaenoyl Ethanolamide [boundary] => Docosahexaenoyl Ethanolamide [extracellular] | several | - | - | -
Exchange of Docosatetraenoyl Ethanolamide (22:4, Delta 7, 10, 13, 16) | Docosatetraenoyl Ethanolamide (22:4, Delta 7, 10, 13, 16) [extracellular] => Docosatetraenoyl Ethanolamide (22:4, Delta 7, 10, 13, 16) [boundary] | several | - | - | -

Subsystem: Exchange/demand reactions